ArabidopsisCoreModel (pwendering/ArabidopsisCoreModel): sucrose degradation
Organism: Arabidopsis thaliana
3 reactions and 9 genes.

1. Suc synthase (SucS_c), EC 2.4.1.13
   Uridine diphosphate + Sucrose <-> UDP-Glucose + D-Fructose  (cytosol)
   Genes: SUS1 [AT5G20830] or SUS2 [AT5G49190] or SUS4 [AT3G43190]

2. Fructokinase (FrcK_c), EC 2.7.1.4
   ATP + D-Fructose -> ADP + H+ + D-Fructose 6-phosphate  (cytosol)
   Genes: FLN1 [AT3G54090] or HXK2 [AT2G19860] or AT2G31390 or AT3G59480

3. Fructofuranosidase (FrcFD_c), EC 3.2.1.26
   H2O + Sucrose -> D-Glucose + D-Fructose  (cytosol)
   Genes: CINV1 [AT1G35580] or CINV2 [AT4G09510]

Genes: SUS1, SUS2, SUS4, CINV1, CINV2, FLN1, HXK2, AT2G31390, AT3G59480